Flavonoid, isoflavonoid, and polyphenol metabolism in Bacillus cereus Rock4 2
Subsystem of AGORA2 Bacillus cereus Rock4 2, a genome-scale metabolic model of Bacillus cereus Rock4 2, version 2.01. It holds 36 reactions and 25 genes.

1. S-Adenosyl-L-methionine:Anhalonidine O-methyltransferase (AHDNMT)
   Anhalonidine + S-Adenosyl-L-methionine ⇌ S-Adenosyl-L-homocysteine + Anhalonine + H+  (cytosol)
   Genes: BCERE0023_RS05945 or WP_000444386.1

2. S-adenosyl-L-methionine:aklanonate O-methyltransferase (AKMT)
   Aklanonic acid + S-Adenosyl-L-methionine ⇌ S-Adenosyl-L-homocysteine + Aklanonic acid methyl ester  (cytosol)
   Genes: BCERE0023_RS05945 or WP_000444386.1

3. S-Adenosyl-L-methionine:zymosterol C-methyltransferase (AMZMT)
   S-Adenosyl-L-methionine + zymosterol ⇌ S-Adenosyl-L-homocysteine + Fecosterol + H+  (cytosol)
   Genes: WP_000679605.1 or BCERE0023_RS10450

4. S-Adenosyl-L-methionine: Cycloartenol Methyltransferase (CARTNLMT)
   S-Adenosyl-L-methionine + Cycloartenol ⇌ 24-Methylenecycloartanol + S-Adenosyl-L-homocysteine + H+  (cytosol)
   Genes: BCERE0023_RS10450 or WP_000679605.1

5. S-Adenosyl-L-methionine:D-cathine N-methyltransferase (CTHNMT)
   S-Adenosyl-L-methionine + Cathine ⇌ S-Adenosyl-L-homocysteine + H+ + (+)-Pseudoephedrine  (cytosol)
   Genes: WP_000444386.1 or BCERE0023_RS05945

6. S-adenosyl-L-methionine:4-demethylpremithramycinone O-methyltransferase (DMPTCNMT)
   4-Demethylpremithramycinone + S-Adenosyl-L-methionine ⇌ S-Adenosyl-L-homocysteine + H+ + Premithramycinone  (cytosol)
   Genes: BCERE0023_RS05945 or WP_000444386.1

7. S-adenosyl-L-methionine:demethylspheroidene O-methyltransferase (DMSDMT)
   S-Adenosyl-L-methionine + Hydroxyspirilloxanthin ⇌ S-Adenosyl-L-homocysteine + H+ + Spirilloxanthin  (cytosol)
   Genes: BCERE0023_RS05945 or WP_000444386.1

8. S-adenosyl-L-methionine:demethylspheroidene O-methyltransferase (DMSDNMT)
   3,4-Dehydrorhodopin + S-Adenosyl-L-methionine ⇌ S-Adenosyl-L-homocysteine + Anhydrorhodovibrin + H+  (cytosol)
   Genes: BCERE0023_RS05945 or WP_000444386.1

9. S-adenosyl-L-methionine:demethylspheroidene O-methyltransferase (DMSPDMT)
   S-Adenosyl-L-methionine + Demethylspheroidene ⇌ S-Adenosyl-L-homocysteine + H+ + Spheroidene  (cytosol)
   Genes: WP_000444386.1 or BCERE0023_RS05945

10. S-adenosyl-L-methionine:demethylspheroidene O-methyltransferase (DMSPDNMT)
   3,4-Dihydrorhodovibrin + S-Adenosyl-L-methionine ⇌ S-Adenosyl-L-homocysteine + H+ + 3,4,3,4-Tetrahydrospirilloxanthin  (cytosol)
   Genes: BCERE0023_RS05945 or WP_000444386.1

11. S-adenosyl-L-methionine:demethylspheroidene O-methyltransferase (DMTHSMT)
   S-Adenosyl-L-methionine + Rhodopin ⇌ 3,4-Dihydroanhydrorhodovibrin + S-Adenosyl-L-homocysteine + H+  (cytosol)
   Genes: WP_000444386.1 or BCERE0023_RS05945

12. S-Adenosyl-L-methionine: Floramultine O-methyltransferase (FMLTNMT)
   S-Adenosyl-L-methionine + Floramultine ⇌ S-Adenosyl-L-homocysteine + H+ + Kreysigine  (cytosol)
   Genes: WP_000444386.1 or BCERE0023_RS05945

13. S-Adenosyl-L-methionine: 2-Hexaprenyl-6-methoxy-1,4-benzoquinone methyltransferase (HMBQMT)
   2-Hexaprenyl-6-methoxy-1,4-benzoquinone + S-Adenosyl-L-methionine ⇌ 2-Hexaprenyl-3-methyl-6-methoxy-1,4-benzoquinone + S-Adenosyl-L-homocysteine + H+  (cytosol)
   Genes: BCERE0023_RS05945 or WP_000444386.1

14. S-Adenosyl-L-methionine: 2-Hexaprenyl-6-hydroxyphenol methyltransferase (HPHPMT)
   2-Hexaprenyl-6-hydroxyphenol + S-Adenosyl-L-methionine ⇌ 2-Hexaprenyl-6-methoxyphenol + S-Adenosyl-L-homocysteine + H+  (cytosol)
   Genes: BCERE0023_RS05945 or WP_000444386.1

15. S-Adenosyl-L-methionine:Isoandrocymbine O-methyltransferase (IACBNMT)
   S-Adenosyl-L-methionine + Isoandrocymbine ⇌ S-Adenosyl-L-homocysteine + H+ + O-Methylandrocymbine  (cytosol)
   Genes: BCERE0023_RS05945 or WP_000444386.1

16. S-adenosyl-L-methionine:juvenile hormone III acid O-methyltransferase (JHIIIMT)
   S-Adenosyl-L-methionine + Juvenile hormone III acid ⇌ S-Adenosyl-L-homocysteine + Juvenile hormone III  (cytosol)
   Genes: WP_000444386.1 or BCERE0023_RS05945

17. S-adenosyl-L-methionine:2-methyl-6-phytyl-1,4-benzoquinol C3-methyltransferase (MBQMT)
   2-Methyl-6-phytylquinol + S-Adenosyl-L-methionine ⇌ 2,3-Dimethyl-5-phytylquinol + S-Adenosyl-L-homocysteine + H+  (cytosol)
   Genes: WP_000444386.1 or BCERE0023_RS05945

18. S-adenosyl-L-methionine:16-methoxy-2,3-dihydro-3-hydroxytabersonine N-methyltransferase (MDHHTMT)
   16-Methoxy-2,3-dihydro-3-hydroxytabersonine + S-Adenosyl-L-methionine ⇌ S-Adenosyl-L-homocysteine + Deacetoxyvindoline + H+  (cytosol)
   Genes: WP_000851108.1 or BCERE0023_RS07555

19. S-Adenosyl-L-methionine:norephedrine N-methyltransferase (NEDNMT)
   S-Adenosyl-L-methionine + Norephedrine ⇌ S-Adenosyl-L-homocysteine + Ephedrine + H+  (cytosol)
   Genes: WP_000444386.1 or BCERE0023_RS05945

20. S-adenosyl-L-methionine:nogalonic-acid O-methyltransferase (NGNTMT)
   S-Adenosyl-L-methionine + Nogalonic acid ⇌ S-Adenosyl-L-homocysteine + Nogalonic acid methyl ester  (cytosol)
   Genes: BCERE0023_RS05945 or WP_000444386.1

21. Deoxylimonate A-ring-lactonohydrolase (DOLH)
   Deoxylimonate + H2O ⇌ Deoxylimononic acid D-ring-lactone + H+  (cytosol)
   Genes: BCERE0023_RS23310 or BCERE0023_RS08820

22. Gamma-Coniceine reductase (GCNCNR)
   gamma-Coniceine + NADPH ⇌ Coniine + NADP+  (cytosol)
   Genes: WP_000259555.1

23. hydroxycinnamoyl-CoA:anthocyanidin 3,5-diglucoside 5-O-glucoside-6-O-hydroxycinnamoyltransferase (HCCOAHCLT)
   Caffeoyl-CoA + Pelargonidin 3,5-di-beta-D-glucoside ⇌ CoA + H+ + Pelargonidin 3-glucoside 5-caffeoylglucoside  (cytosol)
   Genes: BCERE0023_RS00255

24. hydroxycinnamoyl-CoA:anthocyanidin 3,5-diglucoside 5-O-glucoside-6-O-hydroxycinnamoyltransferase (HCCOAHCMLT)
   Caffeoyl-CoA + Delphinidin 3,5-diglucoside ⇌ CoA + Delphinidin 3-glucoside 5-caffoyl-glucoside + H+  (cytosol)
   Genes: BCERE0023_RS00255

25. hydroxycinnamoyl-CoA:anthocyanidin 3,5-diglucoside 5-O-glucoside-6-O-hydroxycinnamoyltransferase (HCCOAHCT)
   4-coumaroyl-CoA(4-) + Pelargonidin 3,5-di-beta-D-glucoside ⇌ Pelargonidin 3-O-beta-D-glucoside 5-O-(6-coumaroyl-beta-D-glucoside) + CoA  (cytosol)
   Genes: BCERE0023_RS00255

26. hydroxycinnamoyl-CoA:anthocyanidin 3,5-diglucoside 5-O-glucoside-6-O-hydroxycinnamoyltransferase (HCLCOAHCT)
   4-coumaroyl-CoA(4-) + Delphinidin 3,5-diglucoside ⇌ Delphinidin 3-O-beta-D-glucoside 5-O-(6-coumaroyl-beta-D-glucoside) + CoA  (cytosol)
   Genes: BCERE0023_RS00255

27. hydroxycinnamoyl-CoA:anthocyanidin 3,5-diglucoside 5-O-glucoside-6-O-hydroxycinnamoyltransferase (HCMLCOAHCLT)
   Caffeoyl-CoA + Cyanin ⇌ Cyanidin 3-glucoside 5-caffeoylglucoside + CoA + H+  (cytosol)
   Genes: BCERE0023_RS00255

28. hydroxycinnamoyl-CoA:anthocyanidin 3,5-diglucoside 5-O-glucoside-6-O-hydroxycinnamoyltransferase (HCMLCOAHCT)
   4-coumaroyl-CoA(4-) + Cyanin ⇌ Cyanidin 3-O-beta-D-glucoside 5-O-(6-coumaroyl-beta-D-glucoside) + CoA  (cytosol)
   Genes: BCERE0023_RS00255

29. Kievitone-hydrate hydro-lyase (KVTNHHL)
   Kievitone hydrate ⇌ H2O + Kievitone  (cytosol)
   Genes: BCERE0023_RS17410

30. liquiritigenin,NADPH:oxygen oxidoreductase (licodione-forming) (LOR)
   7,4-Dihydroxyflavanone + H+ + NADPH + O2 → H2O + Licodione + NADP+  (cytosol)
   Genes: BCERE0023_RS27400

31. 4-Methylumbelliferyl-acetate acylhydrolase (MBFRLAAH)
   4-Methylumbelliferyl acetate + H2O ⇌ Acetate + H+ + Hymecromone  (cytosol)
   Genes: WP_000195524.1

32. (R)-mandelate:NAD+ 2-oxidoreductase (MNDLTOR)
   NAD+ + (R)-Mandelate ⇌ Benzoylformate + H+ + NADH  (cytosol)
   Genes: WP_000414846.1 or BCERE0023_RS18570 or BCERE0023_RS11390 or WP_000726549.1

33. (R)-(+)-Citronellal:NAD+ Oxidoreductase (RCTRNLOR)
   H2O + NAD+ + (R)-(+)-Citronellal ⇌ Citronellate + 2 H+ + NADH  (cytosol)
   Genes: WP_000414846.1 or WP_000726549.1 or BCERE0023_RS11390 or BCERE0023_RS18570

34. (S)-(-)-Citronellal:NAD+ Oxidoreductase (SCTRNLOR)
   H2O + NAD+ + (S)-3,7-Dimethyloct-6-enal ⇌ Citronellate + 2 H+ + NADH  (cytosol)
   Genes: BCERE0023_RS18570 or BCERE0023_RS11390 or WP_000726549.1 or WP_000414846.1

35. violaxanthin-neoxanthin isomerase (epoxide-opening) (VXNTHNNI)
   Violaxanthin ⇌ Neoxanthin  (cytosol)
   Genes: WP_000109183.1 or WP_000134947.1 or WP_000703098.1 or WP_001042056.1 or WP_001166436.1 or WP_000208268.1 or WP_000721050.1 or BCERE0023_RS11640

36. violaxanthin-neoxanthin isomerase (epoxide-opening) (VXTHNNXI)
   9-cis-Neoxanthin ⇌ 9-cis-Violaxanthin  (cytosol)
   Genes: WP_000109183.1 or WP_000134947.1 or WP_000703098.1 or WP_001042056.1 or WP_001166436.1 or WP_000208268.1 or BCERE0023_RS11640 or WP_000721050.1

Genes: BCERE0023_RS05945, WP_000444386.1, WP_000679605.1, BCERE0023_RS10450, BCERE0023_RS23310, BCERE0023_RS08820, WP_000259555.1, BCERE0023_RS00255, BCERE0023_RS17410, BCERE0023_RS27400, WP_000195524.1, WP_000851108.1, BCERE0023_RS07555, WP_000414846.1, BCERE0023_RS18570, BCERE0023_RS11390, WP_000726549.1, WP_000109183.1, WP_000134947.1, WP_000703098.1, WP_001042056.1, WP_001166436.1, WP_000208268.1, WP_000721050.1, BCERE0023_RS11640